Cardiolipin Biosynthesis CL(14:0/22:5(4Z,7Z,10Z,13Z,16Z)/16:1(9Z)/20:2(11Z,14Z)) (SMP0221083)

Organism: Homo sapiens
Category: Metabolite Pathway / Metabolic

Summary
Cardiolipin (CL) is an important component of the inner mitochondrial membrane where it constitutes about 20% of the total lipid composition. It is essential for the optimal function of numerous enzymes that are involved in mitochondrial energy metabolism (Wikipedia). Cardiolipin biosynthesis occurs mainly in the mitochondria, but there also exists an alternative synthesis route for CDP-diacylglycerol that takes place in the endoplasmic reticulum. This second route may supplement this pathway. All membrane-localized enzymes are coloured dark green in the image. First, dihydroxyacetone phosphate (or glycerone phosphate) from glycolysis is used by the cytosolic enzyme glycerol-3-phosphate dehydrogenase [NAD(+)] to synthesize sn-glycerol 3-phosphate. Second, the mitochondrial outer membrane enzyme glycerol-3-phosphate acyltransferase esterifies an acyl-group to the sn-1 position of sn-glycerol 3-phosphate to form 1-acyl-sn-glycerol 3-phosphate (lysophosphatidic acid or LPA). Third, the enzyme 1-acyl-sn-glycerol-3-phosphate acyltransferase converts LPA into phosphatidic acid (PA or 1,2-diacyl-sn-glycerol 3-phosphate) by esterifying an acyl-group to the sn-2 position of the glycerol backbone. PA is then transferred to the inner mitochondrial membrane to continue cardiolipin synthesis. Fourth, magnesium-dependent phosphatidate cytidylyltransferase catalyzes the conversion of PA into CDP-diacylglycerol. Fifth, CDP-diacylglycerol--glycerol-3-phosphate 3-phosphatidyltransferase synthesizes phosphatidylglycerophosphate (PGP). Sixth, phosphatidylglycerophosphatase and protein-tyrosine phosphatase dephosphorylates PGP to form phosphatidylglycerol (PG). Last, cardiolipin synthase catalyzes the synthesis of cardiolipin by transferring a phosphatidyl group from a second CDP-diacylglycerol to PG. It requires a divalent metal cation cofactor.

Reactions among these elements
1. Dihydroxyacetone phosphate + NADH => Glycerol 3-phosphate + NAD; enzyme: Glycerol-3-phosphate dehydrogenase [NAD(+)], cytoplasmic (GPD1)
2. CDP-DG(14:0/18:1(9Z)) + Glycerol 3-phosphate => PGP(14:0/18:1(9Z)) + Cytidine monophosphate; enzyme: CDP-diacylglycerol--glycerol-3-phosphate 3-phosphatidyltransferase, mitochondrial
3. Tetradecanoyl-CoA  + Glycerol 3-phosphate => Coenzyme A + LysoPA(14:0/0:0); enzyme: Glycerol-3-phosphate acyltransferase (GPAM), glycerol-3-phosphate acyltransferase
4. LysoPA(14:0/0:0) + Oleoyl-CoA => Coenzyme A + PA(14:0/18:1(9Z)); enzyme: 1-Acyl-sn-glycerol-3-phosphate acyltransferase epsilon

Proteins
Glycerol-3-phosphate dehydrogenase [NAD(+)], cytoplasmic (GPD1, P21695); 1-Acyl-sn-glycerol-3-phosphate acyltransferase epsilon (AGPAT5, Q9NUQ2); Phosphatidate cytidylyltransferase 2 (CDS2, O95674); CDP-diacylglycerol--glycerol-3-phosphate 3-phosphatidyltransferase, mitochondrial (PGS1, Q32NB8); Phosphatidylglycerophosphatase and protein-tyrosine phosphatase 1 (PTPMT1, Q8WUK0); Cardiolipin synthase (CRLS1, Q9UJA2); Glycerol-3-phosphate acyltransferase

Genes in the diagram
GPAM

Metabolites
CDP-DG(14:0/18:1(9Z)); Coenzyme A; Cytidine monophosphate; Cytidine triphosphate; Dihydroxyacetone phosphate; Glycerol 3-phosphate; Hydrogen Ion; LysoPA(14:0/0:0); NAD; NADH; Oleoyl-CoA; PA(14:0/18:1(9Z)); PG(16:0/16:0); PGP(14:0/18:1(9Z)); Phosphate; Pyrophosphate; Tetradecanoyl-CoA ; Water

References
PMID 16678169, PMID 21173190, PMID 22409430, PMID 18238778, PMID 16460752, PMID 24549054, PMID 7772607, PMID 14702039, PMID 17974005